Biosynthesis of amino acids - Prochlorococcus marinus MIT 9303
KEGG pathway pmf01230
Organism: Prochlorococcus marinus MIT 9303 (Prokaryotes > Bacteria > Cyanobacteriota > Prochlorococcus)
Projected from a reference pathway through KEGG orthologs, so not all of it need apply to this organism.
Class: Pathway map

This map presents a modular architecture of the biosynthesis pathways of twenty amino acids, which may be viewed as consisting of the core part and its extensions. The core part is the KEGG module for conversion of three-carbon compounds from glyceraldehyde-3P to pyruvate, together with the pathways around serine and glycine. This KEGG module is the most conserved one in the KEGG MODULE database and is found in almost all the completely sequenced genomes. The extensions are the pathways containing the reaction modules RM001, RM033, RM032, and RM002 for biosynthesis of branched-chain amino acids (left) and basic amino acids (bottom), and the pathways for biosynthesis of histidine and aromatic amino acids (top right). It is interesting to note that the so-called essential amino acids that cannot be synthesized in human and other organisms generally appear in these extensions. Furthermore, the bottom extension of basic amino acids appears to be most divergent containing multiple pathways for lysine biosynthesis and multiple gene sets for arginine biosynthesis.

[Valine/isoleucine biosynthesis, pyruvate => valine / 2-oxobutanoate => isoleucine (module M00019, complete in this genome)]
1. Pyruvate => (S)-2-Acetolactate. (S)-2-Acetolactate + CO2 <=> 2 Pyruvate (R00226, EC 2.2.1.6). Catalysed by acetolactate synthase I/II/III large subunit: P9303_01441, ilvB (P9303_07681); acetolactate synthase I/III small subunit: ilvN (P9303_08471).
2. (S)-2-Acetolactate <=> 3-Hydroxy-3-methyl-2-oxobutanoic acid (R05071, EC 1.1.1.86). Catalysed by ketol-acid reductoisomerase: ilvC (P9303_20051).
3. 3-Hydroxy-3-methyl-2-oxobutanoic acid => (R)-2,3-Dihydroxy-3-methylbutanoate. (R)-2,3-Dihydroxy-3-methylbutanoate + NADP+ <=> 3-Hydroxy-3-methyl-2-oxobutanoic acid + NADPH + H+ (R04440, EC 1.1.1.86). Catalysed by ketol-acid reductoisomerase: ilvC.
- Alternative to steps 2-3: (S)-2-Acetolactate => (R)-2,3-Dihydroxy-3-methylbutanoate. (R)-2,3-Dihydroxy-3-methylbutanoate + NADP+ <=> (S)-2-Acetolactate + NADPH + H+ (R04439, EC 1.1.1.86). Catalysed by ketol-acid reductoisomerase: ilvC.
4. (R)-2,3-Dihydroxy-3-methylbutanoate => 3-Methyl-2-oxobutanoic acid. (R)-2,3-Dihydroxy-3-methylbutanoate <=> 3-Methyl-2-oxobutanoic acid + H2O (R04441, EC 4.2.1.9). Catalysed by dihydroxy-acid dehydratase: ilvD (P9303_16921).
5. 3-Methyl-2-oxobutanoic acid <=> L-Valine. L-Valine + 2-Oxoglutarate <=> 3-Methyl-2-oxobutanoic acid + L-Glutamate (R01214, EC 2.6.1.42). Catalysed by branched-chain amino acid aminotransferase: ilvE (P9303_14901).
6. New starting compound: 2-Oxobutanoate => (S)-2-Aceto-2-hydroxybutanoate. Pyruvate + 2-Oxobutanoate <=> (S)-2-Aceto-2-hydroxybutanoate + CO2 (R08648, EC 2.2.1.6). Catalysed by acetolactate synthase I/II/III large subunit: P9303_01441, ilvB; acetolactate synthase I/III small subunit: ilvN.
7. (S)-2-Aceto-2-hydroxybutanoate <=> (R)-3-Hydroxy-3-methyl-2-oxopentanoate (R05069, EC 1.1.1.86). Catalysed by ketol-acid reductoisomerase: ilvC.
8. (R)-3-Hydroxy-3-methyl-2-oxopentanoate => (R)-2,3-Dihydroxy-3-methylpentanoate. (R)-2,3-Dihydroxy-3-methylpentanoate + NADP+ <=> (R)-3-Hydroxy-3-methyl-2-oxopentanoate + NADPH + H+ (R05068, EC 1.1.1.86). Catalysed by ketol-acid reductoisomerase: ilvC.
9. (R)-2,3-Dihydroxy-3-methylpentanoate => (S)-3-Methyl-2-oxopentanoic acid. (R)-2,3-Dihydroxy-3-methylpentanoate <=> (S)-3-Methyl-2-oxopentanoic acid + H2O (R05070, EC 4.2.1.9). Catalysed by dihydroxy-acid dehydratase: ilvD.
10. (S)-3-Methyl-2-oxopentanoic acid <=> L-Isoleucine. L-Isoleucine + 2-Oxoglutarate <=> (S)-3-Methyl-2-oxopentanoic acid + L-Glutamate (R02199, EC 2.6.1.42). Catalysed by branched-chain amino acid aminotransferase: ilvE.

[Lysine biosynthesis, DAP aminotransferase pathway, aspartate => lysine (module M00527, complete in this genome)]
1. L-Aspartate => 4-Phospho-L-aspartate. ATP + L-Aspartate <=> ADP + 4-Phospho-L-aspartate (R00480, EC 2.7.2.4). Catalysed by aspartate kinase: lysC (P9303_00821).
2. 4-Phospho-L-aspartate => L-Aspartate 4-semialdehyde. L-Aspartate 4-semialdehyde + Orthophosphate + NADP+ <=> 4-Phospho-L-aspartate + NADPH + H+ (R02291, EC 1.2.1.11). Catalysed by aspartate-semialdehyde dehydrogenase: asd (P9303_00711).
3. L-Aspartate 4-semialdehyde => (2S,4S)-4-Hydroxy-2,3,4,5-tetrahydrodipicolinate. L-Aspartate 4-semialdehyde + Pyruvate <=> (2S,4S)-4-Hydroxy-2,3,4,5-tetrahydrodipicolinate + H2O (R10147, EC 4.3.3.7). Catalysed by 4-hydroxy-tetrahydrodipicolinate synthase: dapA (P9303_00721).
4. (2S,4S)-4-Hydroxy-2,3,4,5-tetrahydrodipicolinate => 2,3,4,5-Tetrahydrodipicolinate. 2,3,4,5-Tetrahydrodipicolinate + NAD+ + H2O <=> (2S,4S)-4-Hydroxy-2,3,4,5-tetrahydrodipicolinate + NADH + H+ (R04198, EC 1.17.1.8). Catalysed by 4-hydroxy-tetrahydrodipicolinate reductase: dapB (P9303_13941). Alternatively: 2,3,4,5-Tetrahydrodipicolinate + NADP+ + H2O <=> (2S,4S)-4-Hydroxy-2,3,4,5-tetrahydrodipicolinate + NADPH + H+ (R04199, EC 1.17.1.8). Catalysed by 4-hydroxy-tetrahydrodipicolinate reductase: dapB.
5. 2,3,4,5-Tetrahydrodipicolinate => LL-2,6-Diaminoheptanedioate. LL-2,6-Diaminoheptanedioate + 2-Oxoglutarate <=> 2,3,4,5-Tetrahydrodipicolinate + L-Glutamate + H2O (R07613, EC 2.6.1.83). Catalysed by LL-diaminopimelate aminotransferase: P9303_23741.
6. LL-2,6-Diaminoheptanedioate <=> meso-2,6-Diaminoheptanedioate (R02735, EC 5.1.1.7). Catalysed by diaminopimelate epimerase: dapF (P9303_15041).
7. meso-2,6-Diaminoheptanedioate => L-Lysine. meso-2,6-Diaminoheptanedioate <=> L-Lysine + CO2 (R00451, EC 4.1.1.20). Catalysed by diaminopimelate decarboxylase: lysA (P9303_09931).

[Glycolysis, core module involving three-carbon compounds (module M00002, complete in this genome)]
1. Glycerone phosphate <=> D-Glyceraldehyde 3-phosphate. D-Glyceraldehyde 3-phosphate <=> Glycerone phosphate (R01015, EC 5.3.1.1). Catalysed by triosephosphate isomerase (TIM): tpi (P9303_13911).
2. D-Glyceraldehyde 3-phosphate <=> 3-Phospho-D-glyceroyl phosphate. D-Glyceraldehyde 3-phosphate + Orthophosphate + NAD+ <=> 3-Phospho-D-glyceroyl phosphate + NADH + H+ (R01061, EC 1.2.1.59). Catalysed by glyceraldehyde-3-phosphate dehydrogenase (NAD(P)+) (phosphorylating): gap2 (P9303_00271). Alternatively: D-Glyceraldehyde 3-phosphate + Orthophosphate + NADP+ <=> 3-Phospho-D-glyceroyl phosphate + NADPH + H+ (R01063, EC 1.2.1.59). Catalysed by glyceraldehyde-3-phosphate dehydrogenase (NAD(P)+) (phosphorylating): gap2.
3. 3-Phospho-D-glyceroyl phosphate <=> 3-Phospho-D-glycerate. ATP + 3-Phospho-D-glycerate <=> ADP + 3-Phospho-D-glyceroyl phosphate (R01512, EC 2.7.2.3). Catalysed by phosphoglycerate kinase: pgk (P9303_27971).
4. 3-Phospho-D-glycerate <=> 2-Phospho-D-glycerate. 2-Phospho-D-glycerate <=> 3-Phospho-D-glycerate (R01518, EC 5.4.2.12). Catalysed by 2,3-bisphosphoglycerate-independent phosphoglycerate mutase: gpmI (P9303_05081).
5. 2-Phospho-D-glycerate <=> Phosphoenolpyruvate. 2-Phospho-D-glycerate <=> Phosphoenolpyruvate + H2O (R00658, EC 4.2.1.11). Catalysed by enolase 1/2/3: eno (P9303_27721).
6. Phosphoenolpyruvate => Pyruvate. ATP + Pyruvate <=> ADP + Phosphoenolpyruvate (R00200, EC 2.7.1.40). Catalysed by pyruvate kinase: pykF (P9303_15431).

[Threonine biosynthesis, aspartate => homoserine => threonine (module M00018, complete in this genome)]
1. L-Aspartate => 4-Phospho-L-aspartate. Reaction R00480 (lysC), as in step 1 of module M00527.
2. 4-Phospho-L-aspartate => L-Aspartate 4-semialdehyde. Reaction R02291 (asd), as in step 2 of module M00527.
3. L-Aspartate 4-semialdehyde => L-Homoserine. L-Homoserine + NAD+ <=> L-Aspartate 4-semialdehyde + NADH + H+ (R01773, EC 1.1.1.3). Catalysed by homoserine dehydrogenase: thrA (P9303_08881). Alternatively: L-Homoserine + NADP+ <=> L-Aspartate 4-semialdehyde + NADPH + H+ (R01775, EC 1.1.1.3). Catalysed by homoserine dehydrogenase: thrA.
4. L-Homoserine => O-Phospho-L-homoserine. ATP + L-Homoserine <=> ADP + O-Phospho-L-homoserine (R01771, EC 2.7.1.39). Catalysed by homoserine kinase: thrB (P9303_18581).
5. O-Phospho-L-homoserine => L-Threonine. O-Phospho-L-homoserine + H2O <=> L-Threonine + Orthophosphate (R01466, EC 4.2.3.1). Catalysed by threonine synthase: thrC (P9303_30231).

[Ornithine biosynthesis, glutamate => ornithine (module M00028, complete in this genome)]
1. L-Glutamate => N-Acetyl-L-glutamate. Acetyl-CoA + L-Glutamate <=> CoA + N-Acetyl-L-glutamate (R00259, EC 2.3.1.1). Catalysed by glutamate N-acetyltransferase / amino-acid N-acetyltransferase: argJ (P9303_28231).
2. N-Acetyl-L-glutamate => N-Acetyl-L-glutamate 5-phosphate. ATP + N-Acetyl-L-glutamate <=> ADP + N-Acetyl-L-glutamate 5-phosphate (R02649, EC 2.7.2.8). Catalysed by acetylglutamate kinase: argB (P9303_07341).
3. N-Acetyl-L-glutamate 5-phosphate => N-Acetyl-L-glutamate 5-semialdehyde. N-Acetyl-L-glutamate 5-semialdehyde + Orthophosphate + NADP+ <=> N-Acetyl-L-glutamate 5-phosphate + NADPH + H+ (R03443, EC 1.2.1.38). Catalysed by N-acetyl-gamma-glutamyl-phosphate reductase: argC (P9303_15121).
4. N-Acetyl-L-glutamate 5-semialdehyde => N-Acetylornithine. N-Acetylornithine + 2-Oxoglutarate <=> N-Acetyl-L-glutamate 5-semialdehyde + L-Glutamate (R02283, EC 2.6.1.11). Catalysed by acetylornithine/N-succinyldiaminopimelate aminotransferase: argD (P9303_19841).
5. N-Acetylornithine => L-Ornithine. N-Acetylornithine + L-Glutamate <=> L-Ornithine + N-Acetyl-L-glutamate (R02282, EC 2.3.1.35). Catalysed by glutamate N-acetyltransferase / amino-acid N-acetyltransferase: argJ.

[Pentose phosphate pathway, non-oxidative phase, fructose-6P => ribose-5P (module M00007, complete in this genome)]
1. D-Fructose 6-phosphate + D-Glyceraldehyde 3-phosphate <=> D-Erythrose 4-phosphate + D-Xylulose 5-phosphate (R01067, EC 2.2.1.1). Catalysed by transketolase: tktA (P9303_26081).
2. D-Erythrose 4-phosphate + D-Fructose 6-phosphate <=> Sedoheptulose 7-phosphate + D-Glyceraldehyde 3-phosphate. Sedoheptulose 7-phosphate + D-Glyceraldehyde 3-phosphate <=> D-Erythrose 4-phosphate + D-Fructose 6-phosphate (R08575, EC 2.2.1.2). Catalysed by transaldolase: mipB (P9303_05001), tal (P9303_07571).
3. Sedoheptulose 7-phosphate + D-Glyceraldehyde 3-phosphate <=> D-Ribose 5-phosphate + D-Xylulose 5-phosphate (R01641, EC 2.2.1.1). Catalysed by transketolase: tktA.
4. D-Xylulose 5-phosphate <=> D-Ribulose 5-phosphate. D-Ribulose 5-phosphate <=> D-Xylulose 5-phosphate (R01529, EC 5.1.3.1). Catalysed by ribulose-phosphate 3-epimerase: rpe (P9303_16821).
5. D-Ribulose 5-phosphate <=> D-Ribose 5-phosphate. D-Ribose 5-phosphate <=> D-Ribulose 5-phosphate (R01056, EC 5.3.1.6). Catalysed by ribose 5-phosphate isomerase A: rpiA (P9303_04321).

[Citrate cycle, first carbon oxidation, oxaloacetate => 2-oxoglutarate (module M00010, complete in this genome)]
1. Oxaloacetate + Acetyl-CoA => Citrate. Citrate + CoA <=> Acetyl-CoA + H2O + Oxaloacetate (R00351, EC 2.3.3.5). Catalysed by 2-methylcitrate synthase: gltA (P9303_26921).
2. Citrate => Isocitrate. Citrate <=> cis-Aconitate + H2O (R01325, EC 4.2.1.3). Catalysed by aconitate hydratase 2 / 2-methylisocitrate dehydratase: acnB (P9303_29981). Then: Isocitrate <=> cis-Aconitate + H2O (R01900, EC 4.2.1.3). Catalysed by aconitate hydratase 2 / 2-methylisocitrate dehydratase: acnB. Alternatively: Citrate <=> Isocitrate (R01324, EC 4.2.1.3). Catalysed by aconitate hydratase 2 / 2-methylisocitrate dehydratase: acnB.
3. Isocitrate => 2-Oxoglutarate. Isocitrate + NADP+ <=> Oxalosuccinate + NADPH + H+ (R01899, EC 1.1.1.42). Catalysed by isocitrate dehydrogenase: icd (P9303_25761). Then: Oxalosuccinate <=> 2-Oxoglutarate + CO2 (R00268, EC 1.1.1.42). Catalysed by isocitrate dehydrogenase: icd. Alternatively: Isocitrate + NADP+ <=> 2-Oxoglutarate + CO2 + NADPH + H+ (R00267, EC 1.1.1.42). Catalysed by isocitrate dehydrogenase: icd.

[Proline biosynthesis, glutamate => proline (module M00015, complete in this genome)]
1. L-Glutamate => L-Glutamyl 5-phosphate. ATP + L-Glutamate <=> ADP + L-Glutamyl 5-phosphate (R00239, EC 2.7.2.11). Catalysed by glutamate 5-kinase: proB (P9303_17361).
2. L-Glutamyl 5-phosphate => L-Glutamate 5-semialdehyde. L-Glutamate 5-semialdehyde + Orthophosphate + NADP+ <=> L-Glutamyl 5-phosphate + NADPH + H+ (R03313, EC 1.2.1.41). Catalysed by glutamate-5-semialdehyde dehydrogenase: proA (P9303_18451).
3. L-Glutamate 5-semialdehyde => (S)-1-Pyrroline-5-carboxylate. L-Glutamate 5-semialdehyde <=> (S)-1-Pyrroline-5-carboxylate + H2O (R03314). Non-enzymatic.
4. (S)-1-Pyrroline-5-carboxylate => L-Proline. L-Proline + NADP+ <=> (S)-1-Pyrroline-5-carboxylate + NADPH + H+ (R01251, EC 1.5.1.2). Catalysed by pyrroline-5-carboxylate reductase: proC (P9303_21461).

[Arginine biosynthesis, ornithine => arginine (module M00844, complete in this genome)]
1. Carbamoyl phosphate + L-Ornithine => L-Citrulline. Carbamoyl phosphate + L-Ornithine <=> Orthophosphate + L-Citrulline (R01398, EC 2.1.3.3). Catalysed by ornithine carbamoyltransferase: argF (P9303_19151).
2. L-Citrulline + L-Aspartate => N-(L-Arginino)succinate. ATP + L-Citrulline + L-Aspartate <=> AMP + Diphosphate + N-(L-Arginino)succinate (R01954, EC 6.3.4.5). Catalysed by argininosuccinate synthase: argG (P9303_30091).
3. N-(L-Arginino)succinate => L-Arginine + Fumarate. N-(L-Arginino)succinate <=> Fumarate + L-Arginine (R01086, EC 4.3.2.1). Catalysed by argininosuccinate lyase: argH (P9303_00121).

[Cysteine biosynthesis, serine => cysteine (module M00021, complete in this genome)]
1. L-Serine => O-Acetyl-L-serine. L-Serine + Acetyl-CoA <=> O-Acetyl-L-serine + CoA (R00586, EC 2.3.1.30). Catalysed by serine O-acetyltransferase: cysE (P9303_01521).
2. O-Acetyl-L-serine + Hydrogen sulfide => L-Cysteine. O-Acetyl-L-serine + Hydrogen sulfide <=> L-Cysteine + Acetate (R00897, EC 2.5.1.47). Catalysed by cysteine synthase: P9303_21201, P9303_26311.

[Methionine biosynthesis, aspartate => homoserine => methionine (module M00017, partly present)]
1. L-Aspartate => 4-Phospho-L-aspartate. Reaction R00480 (lysC), as in step 1 of module M00527.
2. 4-Phospho-L-aspartate => L-Aspartate 4-semialdehyde. Reaction R02291 (asd), as in step 2 of module M00527.
3. L-Aspartate 4-semialdehyde => L-Homoserine. Reaction R01773 (thrA), as in step 3 of module M00018. Alternatively: Reaction R01775 (thrA), as in step 3 of module M00018.
4. L-Homoserine => O-Succinyl-L-homoserine. Succinyl-CoA + L-Homoserine <=> CoA + O-Succinyl-L-homoserine (R01777, EC 2.3.1.46). Catalysed by homoserine O-succinyltransferase/O-acetyltransferase: metA (P9303_13181).
5. O-Succinyl-L-homoserine => L-Cystathionine. O-Succinyl-L-homoserine + L-Cysteine <=> L-Cystathionine + Succinate (R03260, EC 2.5.1.48). Catalysed by cystathionine gamma-synthase: P9303_21191.
6. From the product of step 3: L-Homoserine => O-Phospho-L-homoserine. Reaction R01771 (thrB), as in step 4 of module M00018.
7. O-Phospho-L-homoserine => L-Cystathionine. Reaction R13363. No gene is listed for this step.
8. L-Cystathionine => L-Homocysteine. Reaction R01286. No gene is listed for this step.
9. L-Homocysteine => L-Methionine. 5-Methyltetrahydrofolate + L-Homocysteine <=> Tetrahydrofolate + L-Methionine (R00946, EC 2.1.1.13). Catalysed by 5-methyltetrahydrofolate--homocysteine methyltransferase: metH (P9303_14891).

[Histidine biosynthesis, PRPP => histidine (module M00026, partly present)]
1. 5-Phospho-alpha-D-ribose 1-diphosphate => 1-(5-Phospho-D-ribosyl)-ATP. 1-(5-Phospho-D-ribosyl)-ATP + Diphosphate <=> ATP + 5-Phospho-alpha-D-ribose 1-diphosphate (R01071, EC 2.4.2.17). Catalysed by ATP phosphoribosyltransferase: hisG (P9303_08231); ATP phosphoribosyltransferase regulatory subunit: hisZ (P9303_15231).
2. 1-(5-Phospho-D-ribosyl)-ATP => Phosphoribosyl-AMP. 1-(5-Phospho-D-ribosyl)-ATP + H2O <=> Phosphoribosyl-AMP + Diphosphate (R04035, EC 3.6.1.31). Catalysed by phosphoribosyl-AMP cyclohydrolase / phosphoribosyl-ATP pyrophosphohydrolase: hisI (P9303_18291).
3. Phosphoribosyl-AMP => 5-(5-Phospho-D-ribosylaminoformimino)-1-(5-phosphoribosyl)-imidazole-4-carboxamide. Phosphoribosyl-AMP + H2O <=> 5-(5-Phospho-D-ribosylaminoformimino)-1-(5-phosphoribosyl)-imidazole-4-carboxamide (R04037, EC 3.5.4.19). Catalysed by phosphoribosyl-AMP cyclohydrolase / phosphoribosyl-ATP pyrophosphohydrolase: hisI.
4. 5-(5-Phospho-D-ribosylaminoformimino)-1-(5-phosphoribosyl)-imidazole-4-carboxamide <=> N-(5'-Phospho-D-1'-ribulosylformimino)-5-amino-1-(5''-phospho-D-ribosyl)-4-imidazolecarboxamide (R04640, EC 5.3.1.16). Catalysed by phosphoribosylformimino-5-aminoimidazole carboxamide ribotide isomerase: hisA (P9303_17461).
5. N-(5'-Phospho-D-1'-ribulosylformimino)-5-amino-1-(5''-phospho-D-ribosyl)-4-imidazolecarboxamide => D-erythro-1-(Imidazol-4-yl)glycerol 3-phosphate. N-(5'-Phospho-D-1'-ribulosylformimino)-5-amino-1-(5''-phospho-D-ribosyl)-4-imidazolecarboxamide + L-Glutamine <=> D-erythro-1-(Imidazol-4-yl)glycerol 3-phosphate + 1-(5'-Phosphoribosyl)-5-amino-4-imidazolecarboxamide + L-Glutamate (R04558, EC 4.3.2.10). Catalysed by imidazole glycerol-phosphate synthase subunit HisF: P9303_01071, P9303_20161, hisF (P9303_20641); imidazole glycerol-phosphate synthase subunit HisH: P9303_09111, P9303_20151.
6. D-erythro-1-(Imidazol-4-yl)glycerol 3-phosphate => 3-(Imidazol-4-yl)-2-oxopropyl phosphate. D-erythro-1-(Imidazol-4-yl)glycerol 3-phosphate <=> 3-(Imidazol-4-yl)-2-oxopropyl phosphate + H2O (R03457, EC 4.2.1.19). Catalysed by imidazoleglycerol-phosphate dehydratase: P9303_25121.
7. 3-(Imidazol-4-yl)-2-oxopropyl phosphate => L-Histidinol phosphate. L-Histidinol phosphate + 2-Oxoglutarate <=> 3-(Imidazol-4-yl)-2-oxopropyl phosphate + L-Glutamate (R03243, EC 2.6.1.9). Catalysed by histidinol-phosphate aminotransferase: P9303_27461.
8. L-Histidinol phosphate => L-Histidinol. Reaction R03013. No gene is listed for this step.
9. L-Histidinol => L-Histidinal. L-Histidinol + NAD+ <=> L-Histidinal + NADH + H+ (R03012, EC 1.1.1.23). Catalysed by histidinol dehydrogenase: hisD (P9303_04331).
10. L-Histidinal => L-Histidine. L-Histidinal + H2O + NAD+ <=> L-Histidine + NADH + H+ (R01163, EC 1.1.1.23). Catalysed by histidinol dehydrogenase: hisD.

[Shikimate pathway, phosphoenolpyruvate + erythrose-4P => chorismate (module M00022, partly present)]
1. Phosphoenolpyruvate + D-Erythrose 4-phosphate => 2-Dehydro-3-deoxy-D-arabino-heptonate 7-phosphate. Phosphoenolpyruvate + D-Erythrose 4-phosphate + H2O <=> 2-Dehydro-3-deoxy-D-arabino-heptonate 7-phosphate + Orthophosphate (R01826, EC 2.5.1.54). Catalysed by 3-deoxy-7-phosphoheptulonate synthase: aroG (P9303_29971).
2. 2-Dehydro-3-deoxy-D-arabino-heptonate 7-phosphate => 3-Dehydroquinate. 2-Dehydro-3-deoxy-D-arabino-heptonate 7-phosphate <=> 3-Dehydroquinate + Orthophosphate (R03083, EC 4.2.3.4). Catalysed by 3-dehydroquinate synthase: P9303_01431, aroB (P9303_15571).
3. 3-Dehydroquinate => 3-Dehydroshikimate. 3-Dehydroquinate <=> 3-Dehydroshikimate + H2O (R03084, EC 4.2.1.10). Catalysed by 3-dehydroquinate dehydratase II: aroQ (P9303_21621).
4. 3-Dehydroshikimate => Shikimate. Reaction R02413. No gene is listed for this step.
5. Shikimate => Shikimate 3-phosphate. ATP + Shikimate <=> ADP + Shikimate 3-phosphate (R02412, EC 2.7.1.71). Catalysed by shikimate kinase: aroK (P9303_02051).
6. Shikimate 3-phosphate => 5-O-(1-Carboxyvinyl)-3-phosphoshikimate. Phosphoenolpyruvate + Shikimate 3-phosphate <=> Orthophosphate + 5-O-(1-Carboxyvinyl)-3-phosphoshikimate (R03460, EC 2.5.1.19). Catalysed by 3-phosphoshikimate 1-carboxyvinyltransferase: aroA (P9303_18891).
7. 5-O-(1-Carboxyvinyl)-3-phosphoshikimate => Chorismate. 5-O-(1-Carboxyvinyl)-3-phosphoshikimate <=> Chorismate + Orthophosphate (R01714, EC 4.2.3.5). Catalysed by chorismate synthase: aroC (P9303_23791).

[Tryptophan biosynthesis, chorismate => tryptophan (module M00023, partly present)]
1. Chorismate => Anthranilate. Chorismate + Ammonia <=> Anthranilate + Pyruvate + H2O (R00985, EC 4.1.3.27). Catalysed by anthranilate synthase component I: P9303_22721. Alternatively: Chorismate + L-Glutamine <=> Anthranilate + Pyruvate + L-Glutamate (R00986, EC 4.1.3.27). Catalysed by anthranilate synthase component I: P9303_22721.
2. Anthranilate => N-(5-Phospho-D-ribosyl)anthranilate. N-(5-Phospho-D-ribosyl)anthranilate + Diphosphate <=> Anthranilate + 5-Phospho-alpha-D-ribose 1-diphosphate (R01073, EC 2.4.2.18). Catalysed by anthranilate phosphoribosyltransferase: P9303_15761.
3. N-(5-Phospho-D-ribosyl)anthranilate <=> 1-(2-Carboxyphenylamino)-1-deoxy-D-ribulose 5-phosphate (R03509, EC 5.3.1.24). Catalysed by phosphoribosylanthranilate isomerase: trpF (P9303_07861).
4. 1-(2-Carboxyphenylamino)-1-deoxy-D-ribulose 5-phosphate => Indoleglycerol phosphate. 1-(2-Carboxyphenylamino)-1-deoxy-D-ribulose 5-phosphate <=> Indoleglycerol phosphate + CO2 + H2O (R03508, EC 4.1.1.48). Catalysed by indole-3-glycerol phosphate synthase: trpC (P9303_19771).
5. Indoleglycerol phosphate => L-Tryptophan. L-Serine + Indoleglycerol phosphate <=> L-Tryptophan + D-Glyceraldehyde 3-phosphate + H2O (R02722, EC 4.2.1.20). Catalysed by tryptophan synthase alpha chain: trpA (P9303_18161); tryptophan synthase beta chain: trpB (P9303_27051).

[Phenylalanine biosynthesis, chorismate => phenylpyruvate => phenylalanine (module M00024, partly present)]
1. Chorismate <=> Prephenate (R01715, EC 5.4.99.5). Catalysed by chorismate mutase: aroH (P9303_06141).
2. Prephenate => Phenylpyruvate. Prephenate <=> Phenylpyruvate + H2O + CO2 (R01373, EC 4.2.1.51). Catalysed by prephenate dehydratase: pheA (P9303_23691).
3. Phenylpyruvate => L-Phenylalanine. L-Phenylalanine + 2-Oxoglutarate <=> Phenylpyruvate + L-Glutamate (R00694, EC 2.6.1.1, 2.6.1.9). Catalysed by aspartate aminotransferase: aspC (P9303_14321); histidinol-phosphate aminotransferase: P9303_27461.

[Isoleucine biosynthesis, pyruvate => 2-oxobutanoate (module M00535, partly present)]
1. Pyruvate => (R)-2-Methylmalate. Reaction R07399. No gene is listed for this step.
2. (R)-2-Methylmalate => 2-Methylmaleate. (R)-2-Methylmalate <=> 2-Methylmaleate + H2O (R03896, EC 4.2.1.35). Catalysed by 3-isopropylmalate/(R)-2-methylmalate dehydratase large subunit: leuC (P9303_24691); 3-isopropylmalate/(R)-2-methylmalate dehydratase small subunit: leuD (P9303_24681).
3. 2-Methylmaleate => D-erythro-3-Methylmalate. 2-Methylmaleate + H2O <=> D-erythro-3-Methylmalate (R03898, EC 4.2.1.35). Catalysed by 3-isopropylmalate/(R)-2-methylmalate dehydratase large subunit: leuC; 3-isopropylmalate/(R)-2-methylmalate dehydratase small subunit: leuD.
4. D-erythro-3-Methylmalate => 2-Oxobutanoate. 2-Oxobutanoate + CO2 + NADH + H+ <=> D-erythro-3-Methylmalate + NAD+ (R00994, EC 1.1.1.85). Catalysed by 3-isopropylmalate dehydrogenase: leuB (P9303_17341).

[Further reactions]
- N-Succinyl-2-L-amino-6-oxoheptanedioate => N-Succinyl-LL-2,6-diaminoheptanedioate. N-Succinyl-LL-2,6-diaminoheptanedioate + 2-Oxoglutarate <=> N-Succinyl-2-L-amino-6-oxoheptanedioate + L-Glutamate (R04475, EC 2.6.1.17). Catalysed by acetylornithine/N-succinyldiaminopimelate aminotransferase: argD.
- L-Threonine => 2-Oxobutanoate. L-Threonine <=> 2-Oxobutanoate + Ammonia (R00996, EC 4.3.1.19). Catalysed by threonine dehydratase: ilvA (P9303_15381).
- L-Methionine => S-Adenosyl-L-methionine. Orthophosphate + Diphosphate + S-Adenosyl-L-methionine <=> ATP + L-Methionine + H2O (R00177, EC 2.5.1.6). Catalysed by S-adenosylmethionine synthetase: metK (P9303_22181).
- L-Cystathionine => L-Cysteine. L-Cystathionine + H2O <=> L-Cysteine + Ammonia + 2-Oxobutanoate (R01001, EC 4.4.1.1). Catalysed by cystathionine gamma-lyase: metB (P9303_21181).
- D-Fructose 1,6-bisphosphate <=> D-Glyceraldehyde 3-phosphate. D-Fructose 1,6-bisphosphate <=> Glycerone phosphate + D-Glyceraldehyde 3-phosphate (R01068, EC 4.1.2.13). Catalysed by fructose-bisphosphate aldolase, class I: P9303_23391.
- 3-Phospho-D-glycerate <=> 3-Phosphonooxypyruvate. 3-Phospho-D-glycerate + NAD+ <=> 3-Phosphonooxypyruvate + NADH + H+ (R01513, EC 1.1.1.95). Catalysed by D-3-phosphoglycerate dehydrogenase / 2-oxoglutarate reductase: serA (P9303_05241).
- 3-(4-Hydroxyphenyl)pyruvate => L-Tyrosine. L-Tyrosine + 2-Oxoglutarate <=> 3-(4-Hydroxyphenyl)pyruvate + L-Glutamate (R00734, EC 2.6.1.1, 2.6.1.9). Catalysed by aspartate aminotransferase: aspC; histidinol-phosphate aminotransferase: P9303_27461.
- L-Arogenate => L-Phenylalanine. L-Arogenate <=> L-Phenylalanine + H2O + CO2 (R00691, EC 4.2.1.51). Catalysed by prephenate dehydratase: pheA.
- D-Ribose 5-phosphate => 5-Phospho-alpha-D-ribose 1-diphosphate. ATP + D-Ribose 5-phosphate <=> AMP + 5-Phospho-alpha-D-ribose 1-diphosphate (R01049, EC 2.7.6.1). Catalysed by ribose-phosphate pyrophosphokinase: prsA (P9303_09761).
- 3-Methyl-2-oxobutanoic acid => alpha-Isopropylmalate. alpha-Isopropylmalate + CoA <=> Acetyl-CoA + 3-Methyl-2-oxobutanoic acid + H2O (R01213, EC 2.3.3.13). Catalysed by 2-isopropylmalate synthase: leuA (P9303_09181).
- alpha-Isopropylmalate => (2R,3S)-3-Isopropylmalate. (2R,3S)-3-Isopropylmalate <=> alpha-Isopropylmalate (R10170, EC 4.2.1.33). Catalysed by 3-isopropylmalate/(R)-2-methylmalate dehydratase large subunit: leuC; 3-isopropylmalate/(R)-2-methylmalate dehydratase small subunit: leuD.
- (2R,3S)-3-Isopropylmalate => 4-Methyl-2-oxopentanoate. (2R,3S)-3-Isopropylmalate + NAD+ <=> 4-Methyl-2-oxopentanoate + CO2 + NADH + H+ (R10052, EC 1.1.1.85). Catalysed by 3-isopropylmalate dehydrogenase: leuB.
- L-Aspartate <=> Oxaloacetate. L-Aspartate + 2-Oxoglutarate <=> Oxaloacetate + L-Glutamate (R00355, EC 2.6.1.1). Catalysed by aspartate aminotransferase: aspC.
- L-Glutamate => L-Glutamine. ATP + L-Glutamate + Ammonia <=> ADP + Orthophosphate + L-Glutamine (R00253, EC 6.3.1.2). Catalysed by glutamine synthetase: glnA (P9303_16421).
- Glycine <=> L-Serine. 5,10-Methylenetetrahydrofolate + Glycine + H2O <=> Tetrahydrofolate + L-Serine (R00945, EC 2.1.2.1). Catalysed by glycine hydroxymethyltransferase: glyA (P9303_24721).
- L-Serine => Pyruvate. L-Serine <=> Pyruvate + Ammonia (R00220, EC 4.3.1.19). Catalysed by threonine dehydratase: ilvA.
- (S)-1-Pyrroline-5-carboxylate => L-Proline. L-Proline + NAD+ <=> (S)-1-Pyrroline-5-carboxylate + NADH + H+ (R01248, EC 1.5.1.2). Catalysed by pyrroline-5-carboxylate reductase: proC.
- O-Phospho-L-serine => L-Cysteine. O-Phospho-L-serine + Hydrogen sulfide <=> L-Cysteine + Orthophosphate (R07274, EC 2.5.1.47). Catalysed by cysteine synthase: P9303_21201, P9303_26311.
- L-Histidinol => L-Histidine. L-Histidinol + 2 NAD+ + H2O <=> L-Histidine + 2 NADH + 2 H+ (R01158, EC 1.1.1.23). Catalysed by histidinol dehydrogenase: hisD.
- L-Leucine <=> 4-Methyl-2-oxopentanoate. L-Leucine + 2-Oxoglutarate <=> 4-Methyl-2-oxopentanoate + L-Glutamate (R01090, EC 2.6.1.42). Catalysed by branched-chain amino acid aminotransferase: ilvE.

[Modules complete in this genome]
- Lysine biosynthesis, DAP aminotransferase pathway, aspartate => lysine (M00527)
- Valine/isoleucine biosynthesis, pyruvate => valine / 2-oxobutanoate => isoleucine (M00019)
- Cysteine biosynthesis, serine => cysteine (M00021)
- Ornithine biosynthesis, glutamate => ornithine (M00028)
- Citrate cycle, first carbon oxidation, oxaloacetate => 2-oxoglutarate (M00010)
- Glycolysis, core module involving three-carbon compounds (M00002)
- PRPP biosynthesis, ribose-5P => PRPP (M00005)
- Pentose phosphate pathway, non-oxidative phase, fructose-6P => ribose-5P (M00007)
- Proline biosynthesis, glutamate => proline (M00015)
- Threonine biosynthesis, aspartate => homoserine => threonine (M00018)
- Isoleucine biosynthesis, threonine => 2-oxobutanoate => isoleucine (M00570)
- Leucine biosynthesis, 2-oxoisovalerate => 2-oxoisocaproate (M00432)
- Arginine biosynthesis, ornithine => arginine (M00844)
